modelSCE_Amylase (edkerk/pcSecYeastSpecies): Reactions with no subsystem (part 65 of 132)
Organism: Saccharomyces cerevisiae S288C
21266 reactions and 874 genes.

12419. MLCL (1-18:1, 2-16:1, 4-16:1):PC (1-16:0, 2-16:1) acyltransferase, mitochondrial membrane (r_2764_rvs)
   cardiolipin (1-18:1, 2-16:1, 3-16:1, 4-16:1) + 1-acylglycerophosphocholine (16:0) -> monolysocardiolipin (1-18:1, 2-16:1, 4-16:1) + phosphatidylcholine (1-16:0, 2-16:1)  (mitochondrial membrane)
   Genes: TAZ1

12420. MLCL (1-18:1, 2-16:1, 4-16:1):PC (1-16:1, 2-16:1) acyltransferase, mitochondrial membrane (r_2765_fwd)
   monolysocardiolipin (1-18:1, 2-16:1, 4-16:1) + phosphatidylcholine (1-16:1, 2-16:1) -> cardiolipin (1-18:1, 2-16:1, 3-16:1, 4-16:1) + 1-acylglycerophosphocholine (16:1)  (mitochondrial membrane)
   Genes: TAZ1

12421. MLCL (1-18:1, 2-16:1, 4-16:1):PC (1-16:1, 2-16:1) acyltransferase, mitochondrial membrane (r_2765_rvs)
   cardiolipin (1-18:1, 2-16:1, 3-16:1, 4-16:1) + 1-acylglycerophosphocholine (16:1) -> monolysocardiolipin (1-18:1, 2-16:1, 4-16:1) + phosphatidylcholine (1-16:1, 2-16:1)  (mitochondrial membrane)
   Genes: TAZ1

12422. MLCL (1-18:1, 2-16:1, 4-16:1):PC (1-18:0, 2-16:1) acyltransferase, mitochondrial membrane (r_2766_fwd)
   monolysocardiolipin (1-18:1, 2-16:1, 4-16:1) + phosphatidylcholine (1-18:0, 2-16:1) -> cardiolipin (1-18:1, 2-16:1, 3-16:1, 4-16:1) + 1-acylglycerophosphocholine (18:0)  (mitochondrial membrane)
   Genes: TAZ1

12423. MLCL (1-18:1, 2-16:1, 4-16:1):PC (1-18:0, 2-16:1) acyltransferase, mitochondrial membrane (r_2766_rvs)
   cardiolipin (1-18:1, 2-16:1, 3-16:1, 4-16:1) + 1-acylglycerophosphocholine (18:0) -> monolysocardiolipin (1-18:1, 2-16:1, 4-16:1) + phosphatidylcholine (1-18:0, 2-16:1)  (mitochondrial membrane)
   Genes: TAZ1

12424. MLCL (1-18:1, 2-16:1, 4-16:1):PC (1-18:1, 2-16:1) acyltransferase, mitochondrial membrane (r_2767_fwd)
   monolysocardiolipin (1-18:1, 2-16:1, 4-16:1) + phosphatidylcholine (1-18:1, 2-16:1) -> cardiolipin (1-18:1, 2-16:1, 3-16:1, 4-16:1) + 1-acylglycerophosphocholine (18:1)  (mitochondrial membrane)
   Genes: TAZ1

12425. MLCL (1-18:1, 2-16:1, 4-16:1):PC (1-18:1, 2-16:1) acyltransferase, mitochondrial membrane (r_2767_rvs)
   cardiolipin (1-18:1, 2-16:1, 3-16:1, 4-16:1) + 1-acylglycerophosphocholine (18:1) -> monolysocardiolipin (1-18:1, 2-16:1, 4-16:1) + phosphatidylcholine (1-18:1, 2-16:1)  (mitochondrial membrane)
   Genes: TAZ1

12426. MLCL (1-18:1, 2-16:1, 4-16:1):PC (1-16:0, 2-18:1) acyltransferase, mitochondrial membrane (r_2768_fwd)
   monolysocardiolipin (1-18:1, 2-16:1, 4-16:1) + phosphatidylcholine (1-16:0, 2-18:1) -> cardiolipin (1-18:1, 2-16:1, 3-18:1, 4-16:1) + 1-acylglycerophosphocholine (16:0)  (mitochondrial membrane)
   Genes: TAZ1

12427. MLCL (2-16:1, 3-18:1, 4-16:1):PC (1-16:0, 2-18:1) acyltransferase, mitochondrial membrane (r_2648_rvs)
   cardiolipin (1-18:1, 2-16:1, 3-18:1, 4-16:1) + 1-acylglycerophosphocholine (16:0) -> monolysocardiolipin (2-16:1, 3-18:1, 4-16:1) + phosphatidylcholine (1-16:0, 2-18:1)  (mitochondrial membrane)
   Genes: TAZ1

12428. MLCL (2-16:1, 3-18:1, 4-16:1):PC (1-16:0, 2-16:1) acyltransferase, mitochondrial membrane (r_2644_fwd)
   monolysocardiolipin (2-16:1, 3-18:1, 4-16:1) + phosphatidylcholine (1-16:0, 2-16:1) -> cardiolipin (1-16:1, 2-16:1, 3-18:1, 4-16:1) + 1-acylglycerophosphocholine (16:0)  (mitochondrial membrane)
   Genes: TAZ1

12429. MLCL (2-16:1, 3-18:1, 4-16:1):PC (1-16:0, 2-16:1) acyltransferase, mitochondrial membrane (r_2644_rvs)
   cardiolipin (1-16:1, 2-16:1, 3-18:1, 4-16:1) + 1-acylglycerophosphocholine (16:0) -> monolysocardiolipin (2-16:1, 3-18:1, 4-16:1) + phosphatidylcholine (1-16:0, 2-16:1)  (mitochondrial membrane)
   Genes: TAZ1

12430. MLCL (2-16:1, 3-18:1, 4-16:1):PC (1-16:1, 2-16:1) acyltransferase, mitochondrial membrane (r_2645_fwd)
   monolysocardiolipin (2-16:1, 3-18:1, 4-16:1) + phosphatidylcholine (1-16:1, 2-16:1) -> cardiolipin (1-16:1, 2-16:1, 3-18:1, 4-16:1) + 1-acylglycerophosphocholine (16:1)  (mitochondrial membrane)
   Genes: TAZ1

12431. MLCL (2-16:1, 3-18:1, 4-16:1):PC (1-16:1, 2-16:1) acyltransferase, mitochondrial membrane (r_2645_rvs)
   cardiolipin (1-16:1, 2-16:1, 3-18:1, 4-16:1) + 1-acylglycerophosphocholine (16:1) -> monolysocardiolipin (2-16:1, 3-18:1, 4-16:1) + phosphatidylcholine (1-16:1, 2-16:1)  (mitochondrial membrane)
   Genes: TAZ1

12432. MLCL (2-16:1, 3-18:1, 4-16:1):PC (1-18:0, 2-16:1) acyltransferase, mitochondrial membrane (r_2646_fwd)
   monolysocardiolipin (2-16:1, 3-18:1, 4-16:1) + phosphatidylcholine (1-18:0, 2-16:1) -> cardiolipin (1-16:1, 2-16:1, 3-18:1, 4-16:1) + 1-acylglycerophosphocholine (18:0)  (mitochondrial membrane)
   Genes: TAZ1

12433. MLCL (2-16:1, 3-18:1, 4-16:1):PC (1-18:0, 2-16:1) acyltransferase, mitochondrial membrane (r_2646_rvs)
   cardiolipin (1-16:1, 2-16:1, 3-18:1, 4-16:1) + 1-acylglycerophosphocholine (18:0) -> monolysocardiolipin (2-16:1, 3-18:1, 4-16:1) + phosphatidylcholine (1-18:0, 2-16:1)  (mitochondrial membrane)
   Genes: TAZ1

12434. MLCL (2-16:1, 3-18:1, 4-16:1):PC (1-18:1, 2-16:1) acyltransferase, mitochondrial membrane (r_2647_fwd)
   monolysocardiolipin (2-16:1, 3-18:1, 4-16:1) + phosphatidylcholine (1-18:1, 2-16:1) -> cardiolipin (1-16:1, 2-16:1, 3-18:1, 4-16:1) + 1-acylglycerophosphocholine (18:1)  (mitochondrial membrane)
   Genes: TAZ1

12435. MLCL (2-16:1, 3-18:1, 4-16:1):PC (1-18:1, 2-16:1) acyltransferase, mitochondrial membrane (r_2647_rvs)
   cardiolipin (1-16:1, 2-16:1, 3-18:1, 4-16:1) + 1-acylglycerophosphocholine (18:1) -> monolysocardiolipin (2-16:1, 3-18:1, 4-16:1) + phosphatidylcholine (1-18:1, 2-16:1)  (mitochondrial membrane)
   Genes: TAZ1

12436. MLCL (2-16:1, 3-18:1, 4-16:1):PC (1-16:0, 2-18:1) acyltransferase, mitochondrial membrane (r_2648_fwd)
   monolysocardiolipin (2-16:1, 3-18:1, 4-16:1) + phosphatidylcholine (1-16:0, 2-18:1) -> cardiolipin (1-18:1, 2-16:1, 3-18:1, 4-16:1) + 1-acylglycerophosphocholine (16:0)  (mitochondrial membrane)
   Genes: TAZ1

12437. MLCL (2-16:1, 3-18:1, 4-16:1):PC (1-16:1, 2-18:1) acyltransferase, mitochondrial membrane (r_2649_rvs)
   cardiolipin (1-18:1, 2-16:1, 3-18:1, 4-16:1) + 1-acylglycerophosphocholine (16:1) -> monolysocardiolipin (2-16:1, 3-18:1, 4-16:1) + phosphatidylcholine (1-16:1, 2-18:1)  (mitochondrial membrane)
   Genes: TAZ1

12438. MLCL (2-16:1, 3-18:1, 4-16:1):PC (1-16:1, 2-18:1) acyltransferase, mitochondrial membrane (r_2649_fwd)
   monolysocardiolipin (2-16:1, 3-18:1, 4-16:1) + phosphatidylcholine (1-16:1, 2-18:1) -> cardiolipin (1-18:1, 2-16:1, 3-18:1, 4-16:1) + 1-acylglycerophosphocholine (16:1)  (mitochondrial membrane)
   Genes: TAZ1

12439. MLCL (2-16:1, 3-18:1, 4-16:1):PC (1-18:0, 2-18:1) acyltransferase, mitochondrial membrane (r_2650_rvs)
   cardiolipin (1-18:1, 2-16:1, 3-18:1, 4-16:1) + 1-acylglycerophosphocholine (18:0) -> monolysocardiolipin (2-16:1, 3-18:1, 4-16:1) + phosphatidylcholine (1-18:0, 2-18:1)  (mitochondrial membrane)
   Genes: TAZ1

12440. MLCL (2-16:1, 3-18:1, 4-16:1):PC (1-18:0, 2-18:1) acyltransferase, mitochondrial membrane (r_2650_fwd)
   monolysocardiolipin (2-16:1, 3-18:1, 4-16:1) + phosphatidylcholine (1-18:0, 2-18:1) -> cardiolipin (1-18:1, 2-16:1, 3-18:1, 4-16:1) + 1-acylglycerophosphocholine (18:0)  (mitochondrial membrane)
   Genes: TAZ1

12441. MLCL (2-16:1, 3-18:1, 4-16:1):PC (1-18:1, 2-18:1) acyltransferase, mitochondrial membrane (r_2651_rvs)
   cardiolipin (1-18:1, 2-16:1, 3-18:1, 4-16:1) + 1-acylglycerophosphocholine (18:1) -> monolysocardiolipin (2-16:1, 3-18:1, 4-16:1) + phosphatidylcholine (1-18:1, 2-18:1)  (mitochondrial membrane)
   Genes: TAZ1

12442. MLCL (2-16:1, 3-18:1, 4-16:1):PC (1-18:1, 2-18:1) acyltransferase, mitochondrial membrane (r_2651_fwd)
   monolysocardiolipin (2-16:1, 3-18:1, 4-16:1) + phosphatidylcholine (1-18:1, 2-18:1) -> cardiolipin (1-18:1, 2-16:1, 3-18:1, 4-16:1) + 1-acylglycerophosphocholine (18:1)  (mitochondrial membrane)
   Genes: TAZ1

12443. MLCL (1-18:1, 2-16:1, 4-16:1):PC (1-16:0, 2-18:1) acyltransferase, mitochondrial membrane (r_2768_rvs)
   cardiolipin (1-18:1, 2-16:1, 3-18:1, 4-16:1) + 1-acylglycerophosphocholine (16:0) -> monolysocardiolipin (1-18:1, 2-16:1, 4-16:1) + phosphatidylcholine (1-16:0, 2-18:1)  (mitochondrial membrane)
   Genes: TAZ1

12444. MLCL (1-18:1, 2-16:1, 4-16:1):PC (1-16:1, 2-18:1) acyltransferase, mitochondrial membrane (r_2769_fwd)
   monolysocardiolipin (1-18:1, 2-16:1, 4-16:1) + phosphatidylcholine (1-16:1, 2-18:1) -> cardiolipin (1-18:1, 2-16:1, 3-18:1, 4-16:1) + 1-acylglycerophosphocholine (16:1)  (mitochondrial membrane)
   Genes: TAZ1

12445. MLCL (1-18:1, 2-16:1, 4-16:1):PC (1-16:1, 2-18:1) acyltransferase, mitochondrial membrane (r_2769_rvs)
   cardiolipin (1-18:1, 2-16:1, 3-18:1, 4-16:1) + 1-acylglycerophosphocholine (16:1) -> monolysocardiolipin (1-18:1, 2-16:1, 4-16:1) + phosphatidylcholine (1-16:1, 2-18:1)  (mitochondrial membrane)
   Genes: TAZ1

12446. MLCL (1-18:1, 2-16:1, 4-16:1):PC (1-18:0, 2-18:1) acyltransferase, mitochondrial membrane (r_2770_fwd)
   monolysocardiolipin (1-18:1, 2-16:1, 4-16:1) + phosphatidylcholine (1-18:0, 2-18:1) -> cardiolipin (1-18:1, 2-16:1, 3-18:1, 4-16:1) + 1-acylglycerophosphocholine (18:0)  (mitochondrial membrane)
   Genes: TAZ1

12447. MLCL (1-18:1, 2-16:1, 4-16:1):PC (1-18:0, 2-18:1) acyltransferase, mitochondrial membrane (r_2770_rvs)
   cardiolipin (1-18:1, 2-16:1, 3-18:1, 4-16:1) + 1-acylglycerophosphocholine (18:0) -> monolysocardiolipin (1-18:1, 2-16:1, 4-16:1) + phosphatidylcholine (1-18:0, 2-18:1)  (mitochondrial membrane)
   Genes: TAZ1

12448. MLCL (1-18:1, 2-16:1, 4-16:1):PC (1-18:1, 2-18:1) acyltransferase, mitochondrial membrane (r_2771_fwd)
   monolysocardiolipin (1-18:1, 2-16:1, 4-16:1) + phosphatidylcholine (1-18:1, 2-18:1) -> cardiolipin (1-18:1, 2-16:1, 3-18:1, 4-16:1) + 1-acylglycerophosphocholine (18:1)  (mitochondrial membrane)
   Genes: TAZ1

12449. MLCL (1-18:1, 2-16:1, 4-16:1):PC (1-18:1, 2-18:1) acyltransferase, mitochondrial membrane (r_2771_rvs)
   cardiolipin (1-18:1, 2-16:1, 3-18:1, 4-16:1) + 1-acylglycerophosphocholine (18:1) -> monolysocardiolipin (1-18:1, 2-16:1, 4-16:1) + phosphatidylcholine (1-18:1, 2-18:1)  (mitochondrial membrane)
   Genes: TAZ1

12450. MLCL (2-16:1, 3-18:0, 4-16:1):PC (1-18:1, 2-18:1) acyltransferase, mitochondrial membrane (r_2643_fwd)
   monolysocardiolipin (2-16:1, 3-18:0, 4-16:1) + phosphatidylcholine (1-18:1, 2-18:1) -> cardiolipin (1-18:1, 2-16:1, 3-18:0, 4-16:1) + 1-acylglycerophosphocholine (18:1)  (mitochondrial membrane)
   Genes: TAZ1

12451. CL (1-18:1, 2-16:1, 3-18:0, 4-16:1) phospholipase (3-position), mitochondrial membrane (r_2612)
   H2O + cardiolipin (1-18:1, 2-16:1, 3-18:0, 4-16:1) -> H+ + stearate + monolysocardiolipin (1-18:1, 2-16:1, 4-16:1)  (mitochondrial membrane)
   Genes: CLD1

12452. MLCL (2-16:1, 3-18:0, 4-16:1):PC (1-16:0, 2-18:1) acyltransferase, mitochondrial membrane (r_2640_rvs)
   cardiolipin (1-18:1, 2-16:1, 3-18:0, 4-16:1) + 1-acylglycerophosphocholine (16:0) -> monolysocardiolipin (2-16:1, 3-18:0, 4-16:1) + phosphatidylcholine (1-16:0, 2-18:1)  (mitochondrial membrane)
   Genes: TAZ1

12453. MLCL (2-16:1, 3-18:0, 4-16:1):PC (1-16:0, 2-16:1) acyltransferase, mitochondrial membrane (r_2636_fwd)
   monolysocardiolipin (2-16:1, 3-18:0, 4-16:1) + phosphatidylcholine (1-16:0, 2-16:1) -> cardiolipin (1-16:1, 2-16:1, 3-18:0, 4-16:1) + 1-acylglycerophosphocholine (16:0)  (mitochondrial membrane)
   Genes: TAZ1

12454. CL (1-16:1, 2-16:1, 3-18:0, 4-16:1) phospholipase (3-position), mitochondrial membrane (r_2606)
   H2O + cardiolipin (1-16:1, 2-16:1, 3-18:0, 4-16:1) -> H+ + stearate + monolysocardiolipin (1-16:1, 2-16:1, 4-16:1)  (mitochondrial membrane)
   Genes: CLD1

12455. MLCL (1-16:1, 2-16:1, 4-16:1):PC (1-16:0, 2-16:1) acyltransferase, mitochondrial membrane (r_2732_fwd)
   monolysocardiolipin (1-16:1, 2-16:1, 4-16:1) + phosphatidylcholine (1-16:0, 2-16:1) -> cardiolipin (1-16:1, 2-16:1, 3-16:1, 4-16:1) + 1-acylglycerophosphocholine (16:0)  (mitochondrial membrane)
   Genes: TAZ1

12456. MLCL (1-16:1, 2-16:1, 4-16:1):PC (1-16:0, 2-16:1) acyltransferase, mitochondrial membrane (r_2732_rvs)
   cardiolipin (1-16:1, 2-16:1, 3-16:1, 4-16:1) + 1-acylglycerophosphocholine (16:0) -> monolysocardiolipin (1-16:1, 2-16:1, 4-16:1) + phosphatidylcholine (1-16:0, 2-16:1)  (mitochondrial membrane)
   Genes: TAZ1

12457. MLCL (1-16:1, 2-16:1, 4-16:1):PC (1-16:1, 2-16:1) acyltransferase, mitochondrial membrane (r_2733_fwd)
   monolysocardiolipin (1-16:1, 2-16:1, 4-16:1) + phosphatidylcholine (1-16:1, 2-16:1) -> cardiolipin (1-16:1, 2-16:1, 3-16:1, 4-16:1) + 1-acylglycerophosphocholine (16:1)  (mitochondrial membrane)
   Genes: TAZ1

12458. MLCL (1-16:1, 2-16:1, 4-16:1):PC (1-16:1, 2-16:1) acyltransferase, mitochondrial membrane (r_2733_rvs)
   cardiolipin (1-16:1, 2-16:1, 3-16:1, 4-16:1) + 1-acylglycerophosphocholine (16:1) -> monolysocardiolipin (1-16:1, 2-16:1, 4-16:1) + phosphatidylcholine (1-16:1, 2-16:1)  (mitochondrial membrane)
   Genes: TAZ1

12459. MLCL (1-16:1, 2-16:1, 4-16:1):PC (1-18:0, 2-16:1) acyltransferase, mitochondrial membrane (r_2734_fwd)
   monolysocardiolipin (1-16:1, 2-16:1, 4-16:1) + phosphatidylcholine (1-18:0, 2-16:1) -> cardiolipin (1-16:1, 2-16:1, 3-16:1, 4-16:1) + 1-acylglycerophosphocholine (18:0)  (mitochondrial membrane)
   Genes: TAZ1

12460. MLCL (1-16:1, 2-16:1, 4-16:1):PC (1-18:0, 2-16:1) acyltransferase, mitochondrial membrane (r_2734_rvs)
   cardiolipin (1-16:1, 2-16:1, 3-16:1, 4-16:1) + 1-acylglycerophosphocholine (18:0) -> monolysocardiolipin (1-16:1, 2-16:1, 4-16:1) + phosphatidylcholine (1-18:0, 2-16:1)  (mitochondrial membrane)
   Genes: TAZ1

12461. MLCL (1-16:1, 2-16:1, 4-16:1):PC (1-18:1, 2-16:1) acyltransferase, mitochondrial membrane (r_2735_fwd)
   monolysocardiolipin (1-16:1, 2-16:1, 4-16:1) + phosphatidylcholine (1-18:1, 2-16:1) -> cardiolipin (1-16:1, 2-16:1, 3-16:1, 4-16:1) + 1-acylglycerophosphocholine (18:1)  (mitochondrial membrane)
   Genes: TAZ1

12462. MLCL (1-16:1, 2-16:1, 4-16:1):PC (1-18:1, 2-16:1) acyltransferase, mitochondrial membrane (r_2735_rvs)
   cardiolipin (1-16:1, 2-16:1, 3-16:1, 4-16:1) + 1-acylglycerophosphocholine (18:1) -> monolysocardiolipin (1-16:1, 2-16:1, 4-16:1) + phosphatidylcholine (1-18:1, 2-16:1)  (mitochondrial membrane)
   Genes: TAZ1

12463. MLCL (1-16:1, 2-16:1, 4-16:1):PC (1-16:0, 2-18:1) acyltransferase, mitochondrial membrane (r_2736_fwd)
   monolysocardiolipin (1-16:1, 2-16:1, 4-16:1) + phosphatidylcholine (1-16:0, 2-18:1) -> cardiolipin (1-16:1, 2-16:1, 3-18:1, 4-16:1) + 1-acylglycerophosphocholine (16:0)  (mitochondrial membrane)
   Genes: TAZ1

12464. MLCL (1-16:1, 2-16:1, 4-16:1):PC (1-16:0, 2-18:1) acyltransferase, mitochondrial membrane (r_2736_rvs)
   cardiolipin (1-16:1, 2-16:1, 3-18:1, 4-16:1) + 1-acylglycerophosphocholine (16:0) -> monolysocardiolipin (1-16:1, 2-16:1, 4-16:1) + phosphatidylcholine (1-16:0, 2-18:1)  (mitochondrial membrane)
   Genes: TAZ1

12465. MLCL (1-16:1, 2-16:1, 4-16:1):PC (1-16:1, 2-18:1) acyltransferase, mitochondrial membrane (r_2737_fwd)
   monolysocardiolipin (1-16:1, 2-16:1, 4-16:1) + phosphatidylcholine (1-16:1, 2-18:1) -> cardiolipin (1-16:1, 2-16:1, 3-18:1, 4-16:1) + 1-acylglycerophosphocholine (16:1)  (mitochondrial membrane)
   Genes: TAZ1

12466. MLCL (1-16:1, 2-16:1, 4-16:1):PC (1-16:1, 2-18:1) acyltransferase, mitochondrial membrane (r_2737_rvs)
   cardiolipin (1-16:1, 2-16:1, 3-18:1, 4-16:1) + 1-acylglycerophosphocholine (16:1) -> monolysocardiolipin (1-16:1, 2-16:1, 4-16:1) + phosphatidylcholine (1-16:1, 2-18:1)  (mitochondrial membrane)
   Genes: TAZ1

12467. MLCL (1-16:1, 2-16:1, 4-16:1):PC (1-18:0, 2-18:1) acyltransferase, mitochondrial membrane (r_2738_fwd)
   monolysocardiolipin (1-16:1, 2-16:1, 4-16:1) + phosphatidylcholine (1-18:0, 2-18:1) -> cardiolipin (1-16:1, 2-16:1, 3-18:1, 4-16:1) + 1-acylglycerophosphocholine (18:0)  (mitochondrial membrane)
   Genes: TAZ1

12468. MLCL (1-16:1, 2-16:1, 4-16:1):PC (1-18:0, 2-18:1) acyltransferase, mitochondrial membrane (r_2738_rvs)
   cardiolipin (1-16:1, 2-16:1, 3-18:1, 4-16:1) + 1-acylglycerophosphocholine (18:0) -> monolysocardiolipin (1-16:1, 2-16:1, 4-16:1) + phosphatidylcholine (1-18:0, 2-18:1)  (mitochondrial membrane)
   Genes: TAZ1

12469. MLCL (1-16:1, 2-16:1, 4-16:1):PC (1-18:1, 2-18:1) acyltransferase, mitochondrial membrane (r_2739_fwd)
   monolysocardiolipin (1-16:1, 2-16:1, 4-16:1) + phosphatidylcholine (1-18:1, 2-18:1) -> cardiolipin (1-16:1, 2-16:1, 3-18:1, 4-16:1) + 1-acylglycerophosphocholine (18:1)  (mitochondrial membrane)
   Genes: TAZ1

12470. MLCL (1-16:1, 2-16:1, 4-16:1):PC (1-18:1, 2-18:1) acyltransferase, mitochondrial membrane (r_2739_rvs)
   cardiolipin (1-16:1, 2-16:1, 3-18:1, 4-16:1) + 1-acylglycerophosphocholine (18:1) -> monolysocardiolipin (1-16:1, 2-16:1, 4-16:1) + phosphatidylcholine (1-18:1, 2-18:1)  (mitochondrial membrane)
   Genes: TAZ1

12471. MLCL (2-16:1, 3-16:0, 4-18:1):PC (1-18:1, 2-18:1) acyltransferase, mitochondrial membrane (r_2659_fwd)
   monolysocardiolipin (2-16:1, 3-16:0, 4-18:1) + phosphatidylcholine (1-18:1, 2-18:1) -> cardiolipin (1-18:1, 2-16:1, 3-16:0, 4-18:1) + 1-acylglycerophosphocholine (18:1)  (mitochondrial membrane)
   Genes: TAZ1

12472. CL (1-18:1, 2-16:1, 3-16:0, 4-18:1) phospholipase (3-position), mitochondrial membrane (r_2613)
   H2O + cardiolipin (1-18:1, 2-16:1, 3-16:0, 4-18:1) -> H+ + palmitate + monolysocardiolipin (1-18:1, 2-16:1, 4-18:1)  (mitochondrial membrane)
   Genes: CLD1

12473. MLCL (1-18:1, 2-16:1, 4-18:1):PC (1-16:0, 2-16:1) acyltransferase, mitochondrial membrane (r_2772_fwd)
   monolysocardiolipin (1-18:1, 2-16:1, 4-18:1) + phosphatidylcholine (1-16:0, 2-16:1) -> cardiolipin (1-18:1, 2-16:1, 3-16:1, 4-18:1) + 1-acylglycerophosphocholine (16:0)  (mitochondrial membrane)
   Genes: TAZ1

12474. MLCL (1-18:1, 2-16:1, 4-18:1):PC (1-16:0, 2-16:1) acyltransferase, mitochondrial membrane (r_2772_rvs)
   cardiolipin (1-18:1, 2-16:1, 3-16:1, 4-18:1) + 1-acylglycerophosphocholine (16:0) -> monolysocardiolipin (1-18:1, 2-16:1, 4-18:1) + phosphatidylcholine (1-16:0, 2-16:1)  (mitochondrial membrane)
   Genes: TAZ1

12475. MLCL (1-18:1, 2-16:1, 4-18:1):PC (1-16:1, 2-16:1) acyltransferase, mitochondrial membrane (r_2773_fwd)
   monolysocardiolipin (1-18:1, 2-16:1, 4-18:1) + phosphatidylcholine (1-16:1, 2-16:1) -> cardiolipin (1-18:1, 2-16:1, 3-16:1, 4-18:1) + 1-acylglycerophosphocholine (16:1)  (mitochondrial membrane)
   Genes: TAZ1

12476. MLCL (1-18:1, 2-16:1, 4-18:1):PC (1-16:1, 2-16:1) acyltransferase, mitochondrial membrane (r_2773_rvs)
   cardiolipin (1-18:1, 2-16:1, 3-16:1, 4-18:1) + 1-acylglycerophosphocholine (16:1) -> monolysocardiolipin (1-18:1, 2-16:1, 4-18:1) + phosphatidylcholine (1-16:1, 2-16:1)  (mitochondrial membrane)
   Genes: TAZ1

12477. MLCL (1-18:1, 2-16:1, 4-18:1):PC (1-18:0, 2-16:1) acyltransferase, mitochondrial membrane (r_2774_fwd)
   monolysocardiolipin (1-18:1, 2-16:1, 4-18:1) + phosphatidylcholine (1-18:0, 2-16:1) -> cardiolipin (1-18:1, 2-16:1, 3-16:1, 4-18:1) + 1-acylglycerophosphocholine (18:0)  (mitochondrial membrane)
   Genes: TAZ1

12478. MLCL (1-18:1, 2-16:1, 4-18:1):PC (1-18:0, 2-16:1) acyltransferase, mitochondrial membrane (r_2774_rvs)
   cardiolipin (1-18:1, 2-16:1, 3-16:1, 4-18:1) + 1-acylglycerophosphocholine (18:0) -> monolysocardiolipin (1-18:1, 2-16:1, 4-18:1) + phosphatidylcholine (1-18:0, 2-16:1)  (mitochondrial membrane)
   Genes: TAZ1

12479. MLCL (1-18:1, 2-16:1, 4-18:1):PC (1-18:1, 2-16:1) acyltransferase, mitochondrial membrane (r_2775_fwd)
   monolysocardiolipin (1-18:1, 2-16:1, 4-18:1) + phosphatidylcholine (1-18:1, 2-16:1) -> cardiolipin (1-18:1, 2-16:1, 3-16:1, 4-18:1) + 1-acylglycerophosphocholine (18:1)  (mitochondrial membrane)
   Genes: TAZ1

12480. MLCL (1-18:1, 2-16:1, 4-18:1):PC (1-18:1, 2-16:1) acyltransferase, mitochondrial membrane (r_2775_rvs)
   cardiolipin (1-18:1, 2-16:1, 3-16:1, 4-18:1) + 1-acylglycerophosphocholine (18:1) -> monolysocardiolipin (1-18:1, 2-16:1, 4-18:1) + phosphatidylcholine (1-18:1, 2-16:1)  (mitochondrial membrane)
   Genes: TAZ1

12481. MLCL (1-18:1, 2-16:1, 4-18:1):PC (1-16:0, 2-18:1) acyltransferase, mitochondrial membrane (r_2776_fwd)
   monolysocardiolipin (1-18:1, 2-16:1, 4-18:1) + phosphatidylcholine (1-16:0, 2-18:1) -> 1-acylglycerophosphocholine (16:0) + cardiolipin (1-18:1, 2-16:1, 3-18:1, 4-18:1)  (mitochondrial membrane)
   Genes: TAZ1

12482. MLCL (2-16:1, 3-16:0, 4-16:1):PC (1-16:0, 2-16:1) acyltransferase, mitochondrial membrane (r_2620_rvs)
   cardiolipin (1-16:1, 2-16:1, 3-16:0, 4-16:1) + 1-acylglycerophosphocholine (16:0) -> monolysocardiolipin (2-16:1, 3-16:0, 4-16:1) + phosphatidylcholine (1-16:0, 2-16:1)  (mitochondrial membrane)
   Genes: TAZ1

12483. MLCL (2-16:1, 3-16:0, 4-16:1):PC (1-16:0, 2-16:1) acyltransferase, mitochondrial membrane (r_2620_fwd)
   monolysocardiolipin (2-16:1, 3-16:0, 4-16:1) + phosphatidylcholine (1-16:0, 2-16:1) -> cardiolipin (1-16:1, 2-16:1, 3-16:0, 4-16:1) + 1-acylglycerophosphocholine (16:0)  (mitochondrial membrane)
   Genes: TAZ1

12484. CL (1-16:1, 2-16:1, 3-16:0, 4-16:1) phospholipase (3-position), mitochondrial membrane (r_2605)
   H2O + cardiolipin (1-16:1, 2-16:1, 3-16:0, 4-16:1) -> H+ + palmitate + monolysocardiolipin (1-16:1, 2-16:1, 4-16:1)  (mitochondrial membrane)
   Genes: CLD1

12485. MLCL (2-16:1, 3-16:0, 4-16:1):PC (1-16:1, 2-16:1) acyltransferase, mitochondrial membrane (r_2621_rvs)
   cardiolipin (1-16:1, 2-16:1, 3-16:0, 4-16:1) + 1-acylglycerophosphocholine (16:1) -> monolysocardiolipin (2-16:1, 3-16:0, 4-16:1) + phosphatidylcholine (1-16:1, 2-16:1)  (mitochondrial membrane)
   Genes: TAZ1

12486. MLCL (2-16:1, 3-16:0, 4-16:1):PC (1-16:1, 2-16:1) acyltransferase, mitochondrial membrane (r_2621_fwd)
   monolysocardiolipin (2-16:1, 3-16:0, 4-16:1) + phosphatidylcholine (1-16:1, 2-16:1) -> cardiolipin (1-16:1, 2-16:1, 3-16:0, 4-16:1) + 1-acylglycerophosphocholine (16:1)  (mitochondrial membrane)
   Genes: TAZ1

12487. MLCL (2-16:1, 3-16:0, 4-16:1):PC (1-18:0, 2-16:1) acyltransferase, mitochondrial membrane (r_2622_rvs)
   cardiolipin (1-16:1, 2-16:1, 3-16:0, 4-16:1) + 1-acylglycerophosphocholine (18:0) -> monolysocardiolipin (2-16:1, 3-16:0, 4-16:1) + phosphatidylcholine (1-18:0, 2-16:1)  (mitochondrial membrane)
   Genes: TAZ1

12488. MLCL (2-16:1, 3-16:0, 4-16:1):PC (1-18:0, 2-16:1) acyltransferase, mitochondrial membrane (r_2622_fwd)
   monolysocardiolipin (2-16:1, 3-16:0, 4-16:1) + phosphatidylcholine (1-18:0, 2-16:1) -> cardiolipin (1-16:1, 2-16:1, 3-16:0, 4-16:1) + 1-acylglycerophosphocholine (18:0)  (mitochondrial membrane)
   Genes: TAZ1

12489. MLCL (2-16:1, 3-16:0, 4-16:1):PC (1-18:1, 2-16:1) acyltransferase, mitochondrial membrane (r_2623_rvs)
   cardiolipin (1-16:1, 2-16:1, 3-16:0, 4-16:1) + 1-acylglycerophosphocholine (18:1) -> monolysocardiolipin (2-16:1, 3-16:0, 4-16:1) + phosphatidylcholine (1-18:1, 2-16:1)  (mitochondrial membrane)
   Genes: TAZ1

12490. MLCL (2-16:1, 3-16:0, 4-16:1):PC (1-18:1, 2-16:1) acyltransferase, mitochondrial membrane (r_2623_fwd)
   monolysocardiolipin (2-16:1, 3-16:0, 4-16:1) + phosphatidylcholine (1-18:1, 2-16:1) -> cardiolipin (1-16:1, 2-16:1, 3-16:0, 4-16:1) + 1-acylglycerophosphocholine (18:1)  (mitochondrial membrane)
   Genes: TAZ1

12491. MLCL (2-16:1, 3-16:0, 4-16:1):PC (1-18:1, 2-18:1) acyltransferase, mitochondrial membrane (r_2627_rvs)
   cardiolipin (1-18:1, 2-16:1, 3-16:0, 4-16:1) + 1-acylglycerophosphocholine (18:1) -> monolysocardiolipin (2-16:1, 3-16:0, 4-16:1) + phosphatidylcholine (1-18:1, 2-18:1)  (mitochondrial membrane)
   Genes: TAZ1

12492. MLCL (2-16:1, 3-16:0, 4-16:1):PC (1-16:0, 2-18:1) acyltransferase, mitochondrial membrane (r_2624_fwd)
   monolysocardiolipin (2-16:1, 3-16:0, 4-16:1) + phosphatidylcholine (1-16:0, 2-18:1) -> cardiolipin (1-18:1, 2-16:1, 3-16:0, 4-16:1) + 1-acylglycerophosphocholine (16:0)  (mitochondrial membrane)
   Genes: TAZ1

12493. MLCL (2-16:1, 3-16:0, 4-16:1):PC (1-16:0, 2-18:1) acyltransferase, mitochondrial membrane (r_2624_rvs)
   cardiolipin (1-18:1, 2-16:1, 3-16:0, 4-16:1) + 1-acylglycerophosphocholine (16:0) -> monolysocardiolipin (2-16:1, 3-16:0, 4-16:1) + phosphatidylcholine (1-16:0, 2-18:1)  (mitochondrial membrane)
   Genes: TAZ1

12494. MLCL (2-16:1, 3-16:0, 4-16:1):PC (1-16:1, 2-18:1) acyltransferase, mitochondrial membrane (r_2625_fwd)
   monolysocardiolipin (2-16:1, 3-16:0, 4-16:1) + phosphatidylcholine (1-16:1, 2-18:1) -> cardiolipin (1-18:1, 2-16:1, 3-16:0, 4-16:1) + 1-acylglycerophosphocholine (16:1)  (mitochondrial membrane)
   Genes: TAZ1

12495. MLCL (2-16:1, 3-16:0, 4-16:1):PC (1-16:1, 2-18:1) acyltransferase, mitochondrial membrane (r_2625_rvs)
   cardiolipin (1-18:1, 2-16:1, 3-16:0, 4-16:1) + 1-acylglycerophosphocholine (16:1) -> monolysocardiolipin (2-16:1, 3-16:0, 4-16:1) + phosphatidylcholine (1-16:1, 2-18:1)  (mitochondrial membrane)
   Genes: TAZ1

12496. MLCL (2-16:1, 3-16:0, 4-16:1):PC (1-18:0, 2-18:1) acyltransferase, mitochondrial membrane (r_2626_fwd)
   monolysocardiolipin (2-16:1, 3-16:0, 4-16:1) + phosphatidylcholine (1-18:0, 2-18:1) -> cardiolipin (1-18:1, 2-16:1, 3-16:0, 4-16:1) + 1-acylglycerophosphocholine (18:0)  (mitochondrial membrane)
   Genes: TAZ1

12497. MLCL (2-16:1, 3-16:0, 4-16:1):PC (1-18:0, 2-18:1) acyltransferase, mitochondrial membrane (r_2626_rvs)
   cardiolipin (1-18:1, 2-16:1, 3-16:0, 4-16:1) + 1-acylglycerophosphocholine (18:0) -> monolysocardiolipin (2-16:1, 3-16:0, 4-16:1) + phosphatidylcholine (1-18:0, 2-18:1)  (mitochondrial membrane)
   Genes: TAZ1

12498. MLCL (2-16:1, 3-18:0, 4-16:1):PC (1-18:0, 2-18:1) acyltransferase, mitochondrial membrane (r_2642_fwd)
   monolysocardiolipin (2-16:1, 3-18:0, 4-16:1) + phosphatidylcholine (1-18:0, 2-18:1) -> cardiolipin (1-18:1, 2-16:1, 3-18:0, 4-16:1) + 1-acylglycerophosphocholine (18:0)  (mitochondrial membrane)
   Genes: TAZ1

12499. MLCL (2-16:1, 3-18:0, 4-16:1):PC (1-16:1, 2-18:1) acyltransferase, mitochondrial membrane (r_2641_rvs)
   cardiolipin (1-18:1, 2-16:1, 3-18:0, 4-16:1) + 1-acylglycerophosphocholine (16:1) -> monolysocardiolipin (2-16:1, 3-18:0, 4-16:1) + phosphatidylcholine (1-16:1, 2-18:1)  (mitochondrial membrane)
   Genes: TAZ1

12500. MLCL (2-16:1, 3-18:0, 4-16:1):PC (1-16:1, 2-16:1) acyltransferase, mitochondrial membrane (r_2637_fwd)
   monolysocardiolipin (2-16:1, 3-18:0, 4-16:1) + phosphatidylcholine (1-16:1, 2-16:1) -> cardiolipin (1-16:1, 2-16:1, 3-18:0, 4-16:1) + 1-acylglycerophosphocholine (16:1)  (mitochondrial membrane)
   Genes: TAZ1

12501. MLCL (2-16:1, 3-18:0, 4-16:1):PC (1-16:0, 2-16:1) acyltransferase, mitochondrial membrane (r_2636_rvs)
   cardiolipin (1-16:1, 2-16:1, 3-18:0, 4-16:1) + 1-acylglycerophosphocholine (16:0) -> monolysocardiolipin (2-16:1, 3-18:0, 4-16:1) + phosphatidylcholine (1-16:0, 2-16:1)  (mitochondrial membrane)
   Genes: TAZ1

12502. MLCL (2-16:1, 3-18:0, 4-16:1):PC (1-18:0, 2-16:1) acyltransferase, mitochondrial membrane (r_2638_fwd)
   monolysocardiolipin (2-16:1, 3-18:0, 4-16:1) + phosphatidylcholine (1-18:0, 2-16:1) -> cardiolipin (1-16:1, 2-16:1, 3-18:0, 4-16:1) + 1-acylglycerophosphocholine (18:0)  (mitochondrial membrane)
   Genes: TAZ1

12503. MLCL (2-16:1, 3-18:0, 4-16:1):PC (1-16:1, 2-16:1) acyltransferase, mitochondrial membrane (r_2637_rvs)
   cardiolipin (1-16:1, 2-16:1, 3-18:0, 4-16:1) + 1-acylglycerophosphocholine (16:1) -> monolysocardiolipin (2-16:1, 3-18:0, 4-16:1) + phosphatidylcholine (1-16:1, 2-16:1)  (mitochondrial membrane)
   Genes: TAZ1

12504. MLCL (2-16:1, 3-18:0, 4-16:1):PC (1-18:1, 2-16:1) acyltransferase, mitochondrial membrane (r_2639_fwd)
   monolysocardiolipin (2-16:1, 3-18:0, 4-16:1) + phosphatidylcholine (1-18:1, 2-16:1) -> cardiolipin (1-16:1, 2-16:1, 3-18:0, 4-16:1) + 1-acylglycerophosphocholine (18:1)  (mitochondrial membrane)
   Genes: TAZ1

12505. MLCL (2-16:1, 3-18:0, 4-16:1):PC (1-18:0, 2-16:1) acyltransferase, mitochondrial membrane (r_2638_rvs)
   cardiolipin (1-16:1, 2-16:1, 3-18:0, 4-16:1) + 1-acylglycerophosphocholine (18:0) -> monolysocardiolipin (2-16:1, 3-18:0, 4-16:1) + phosphatidylcholine (1-18:0, 2-16:1)  (mitochondrial membrane)
   Genes: TAZ1

12506. MLCL (2-16:1, 3-18:0, 4-16:1):PC (1-16:0, 2-18:1) acyltransferase, mitochondrial membrane (r_2640_fwd)
   monolysocardiolipin (2-16:1, 3-18:0, 4-16:1) + phosphatidylcholine (1-16:0, 2-18:1) -> cardiolipin (1-18:1, 2-16:1, 3-18:0, 4-16:1) + 1-acylglycerophosphocholine (16:0)  (mitochondrial membrane)
   Genes: TAZ1

12507. MLCL (2-16:1, 3-18:0, 4-16:1):PC (1-18:0, 2-18:1) acyltransferase, mitochondrial membrane (r_2642_rvs)
   cardiolipin (1-18:1, 2-16:1, 3-18:0, 4-16:1) + 1-acylglycerophosphocholine (18:0) -> monolysocardiolipin (2-16:1, 3-18:0, 4-16:1) + phosphatidylcholine (1-18:0, 2-18:1)  (mitochondrial membrane)
   Genes: TAZ1

12508. MLCL (2-16:1, 3-18:0, 4-16:1):PC (1-16:1, 2-18:1) acyltransferase, mitochondrial membrane (r_2641_fwd)
   monolysocardiolipin (2-16:1, 3-18:0, 4-16:1) + phosphatidylcholine (1-16:1, 2-18:1) -> cardiolipin (1-18:1, 2-16:1, 3-18:0, 4-16:1) + 1-acylglycerophosphocholine (16:1)  (mitochondrial membrane)
   Genes: TAZ1

12509. MLCL (2-16:1, 3-18:0, 4-16:1):PC (1-18:1, 2-18:1) acyltransferase, mitochondrial membrane (r_2643_rvs)
   cardiolipin (1-18:1, 2-16:1, 3-18:0, 4-16:1) + 1-acylglycerophosphocholine (18:1) -> monolysocardiolipin (2-16:1, 3-18:0, 4-16:1) + phosphatidylcholine (1-18:1, 2-18:1)  (mitochondrial membrane)
   Genes: TAZ1

12510. MLCL (2-18:1, 3-16:0, 4-16:1):PC (1-18:1, 2-18:1) acyltransferase, mitochondrial membrane (r_2675_fwd)
   monolysocardiolipin (2-18:1, 3-16:0, 4-16:1) + phosphatidylcholine (1-18:1, 2-18:1) -> 1-acylglycerophosphocholine (18:1) + cardiolipin (1-18:1, 2-18:1, 3-16:0, 4-16:1)  (mitochondrial membrane)
   Genes: TAZ1

12511. MLCL (2-16:1, 3-18:0, 4-16:1):PC (1-18:1, 2-16:1) acyltransferase, mitochondrial membrane (r_2639_rvs)
   cardiolipin (1-16:1, 2-16:1, 3-18:0, 4-16:1) + 1-acylglycerophosphocholine (18:1) -> monolysocardiolipin (2-16:1, 3-18:0, 4-16:1) + phosphatidylcholine (1-18:1, 2-16:1)  (mitochondrial membrane)
   Genes: TAZ1

12512. MLCL (2-16:1, 3-16:0, 4-18:1):PC (1-18:1, 2-16:1) acyltransferase, mitochondrial membrane (r_2655_fwd)
   monolysocardiolipin (2-16:1, 3-16:0, 4-18:1) + phosphatidylcholine (1-18:1, 2-16:1) -> cardiolipin (1-16:1, 2-16:1, 3-16:0, 4-18:1) + 1-acylglycerophosphocholine (18:1)  (mitochondrial membrane)
   Genes: TAZ1

12513. CL (1-16:1, 2-16:1, 3-16:0, 4-18:1) phospholipase (3-position), mitochondrial membrane (r_2607)
   H2O + cardiolipin (1-16:1, 2-16:1, 3-16:0, 4-18:1) -> H+ + palmitate + monolysocardiolipin (1-16:1, 2-16:1, 4-18:1)  (mitochondrial membrane)
   Genes: CLD1

12514. MLCL (1-16:1, 2-16:1, 4-18:1):PC (1-16:0, 2-16:1) acyltransferase, mitochondrial membrane (r_2740_fwd)
   monolysocardiolipin (1-16:1, 2-16:1, 4-18:1) + phosphatidylcholine (1-16:0, 2-16:1) -> cardiolipin (1-16:1, 2-16:1, 3-16:1, 4-18:1) + 1-acylglycerophosphocholine (16:0)  (mitochondrial membrane)
   Genes: TAZ1

12515. MLCL (1-16:1, 2-16:1, 4-18:1):PC (1-16:0, 2-16:1) acyltransferase, mitochondrial membrane (r_2740_rvs)
   cardiolipin (1-16:1, 2-16:1, 3-16:1, 4-18:1) + 1-acylglycerophosphocholine (16:0) -> monolysocardiolipin (1-16:1, 2-16:1, 4-18:1) + phosphatidylcholine (1-16:0, 2-16:1)  (mitochondrial membrane)
   Genes: TAZ1

12516. MLCL (1-16:1, 2-16:1, 4-18:1):PC (1-16:1, 2-16:1) acyltransferase, mitochondrial membrane (r_2741_fwd)
   monolysocardiolipin (1-16:1, 2-16:1, 4-18:1) + phosphatidylcholine (1-16:1, 2-16:1) -> cardiolipin (1-16:1, 2-16:1, 3-16:1, 4-18:1) + 1-acylglycerophosphocholine (16:1)  (mitochondrial membrane)
   Genes: TAZ1

12517. MLCL (1-16:1, 2-16:1, 4-18:1):PC (1-16:1, 2-16:1) acyltransferase, mitochondrial membrane (r_2741_rvs)
   cardiolipin (1-16:1, 2-16:1, 3-16:1, 4-18:1) + 1-acylglycerophosphocholine (16:1) -> monolysocardiolipin (1-16:1, 2-16:1, 4-18:1) + phosphatidylcholine (1-16:1, 2-16:1)  (mitochondrial membrane)
   Genes: TAZ1

12518. MLCL (1-16:1, 2-16:1, 4-18:1):PC (1-18:0, 2-16:1) acyltransferase, mitochondrial membrane (r_2742_fwd)
   monolysocardiolipin (1-16:1, 2-16:1, 4-18:1) + phosphatidylcholine (1-18:0, 2-16:1) -> cardiolipin (1-16:1, 2-16:1, 3-16:1, 4-18:1) + 1-acylglycerophosphocholine (18:0)  (mitochondrial membrane)
   Genes: TAZ1

12519. MLCL (1-16:1, 2-16:1, 4-18:1):PC (1-18:0, 2-16:1) acyltransferase, mitochondrial membrane (r_2742_rvs)
   cardiolipin (1-16:1, 2-16:1, 3-16:1, 4-18:1) + 1-acylglycerophosphocholine (18:0) -> monolysocardiolipin (1-16:1, 2-16:1, 4-18:1) + phosphatidylcholine (1-18:0, 2-16:1)  (mitochondrial membrane)
   Genes: TAZ1

12520. MLCL (1-16:1, 2-16:1, 4-18:1):PC (1-18:1, 2-16:1) acyltransferase, mitochondrial membrane (r_2743_fwd)
   monolysocardiolipin (1-16:1, 2-16:1, 4-18:1) + phosphatidylcholine (1-18:1, 2-16:1) -> cardiolipin (1-16:1, 2-16:1, 3-16:1, 4-18:1) + 1-acylglycerophosphocholine (18:1)  (mitochondrial membrane)
   Genes: TAZ1

12521. MLCL (1-16:1, 2-16:1, 4-18:1):PC (1-18:1, 2-16:1) acyltransferase, mitochondrial membrane (r_2743_rvs)
   cardiolipin (1-16:1, 2-16:1, 3-16:1, 4-18:1) + 1-acylglycerophosphocholine (18:1) -> monolysocardiolipin (1-16:1, 2-16:1, 4-18:1) + phosphatidylcholine (1-18:1, 2-16:1)  (mitochondrial membrane)
   Genes: TAZ1

12522. MLCL (1-16:1, 2-16:1, 4-18:1):PC (1-16:0, 2-18:1) acyltransferase, mitochondrial membrane (r_2744_fwd)
   monolysocardiolipin (1-16:1, 2-16:1, 4-18:1) + phosphatidylcholine (1-16:0, 2-18:1) -> 1-acylglycerophosphocholine (16:0) + cardiolipin (1-16:1, 2-16:1, 3-18:1, 4-18:1)  (mitochondrial membrane)
   Genes: TAZ1

12523. MLCL (2-16:1, 3-16:0, 4-18:1):PC (1-16:0, 2-16:1) acyltransferase, mitochondrial membrane (r_2652_rvs)
   cardiolipin (1-16:1, 2-16:1, 3-16:0, 4-18:1) + 1-acylglycerophosphocholine (16:0) -> monolysocardiolipin (2-16:1, 3-16:0, 4-18:1) + phosphatidylcholine (1-16:0, 2-16:1)  (mitochondrial membrane)
   Genes: TAZ1

12524. MLCL (2-16:1, 3-16:0, 4-18:1):PC (1-16:0, 2-16:1) acyltransferase, mitochondrial membrane (r_2652_fwd)
   monolysocardiolipin (2-16:1, 3-16:0, 4-18:1) + phosphatidylcholine (1-16:0, 2-16:1) -> cardiolipin (1-16:1, 2-16:1, 3-16:0, 4-18:1) + 1-acylglycerophosphocholine (16:0)  (mitochondrial membrane)
   Genes: TAZ1

12525. MLCL (2-16:1, 3-16:0, 4-18:1):PC (1-16:1, 2-16:1) acyltransferase, mitochondrial membrane (r_2653_rvs)
   cardiolipin (1-16:1, 2-16:1, 3-16:0, 4-18:1) + 1-acylglycerophosphocholine (16:1) -> monolysocardiolipin (2-16:1, 3-16:0, 4-18:1) + phosphatidylcholine (1-16:1, 2-16:1)  (mitochondrial membrane)
   Genes: TAZ1

12526. MLCL (2-16:1, 3-16:0, 4-18:1):PC (1-16:1, 2-16:1) acyltransferase, mitochondrial membrane (r_2653_fwd)
   monolysocardiolipin (2-16:1, 3-16:0, 4-18:1) + phosphatidylcholine (1-16:1, 2-16:1) -> cardiolipin (1-16:1, 2-16:1, 3-16:0, 4-18:1) + 1-acylglycerophosphocholine (16:1)  (mitochondrial membrane)
   Genes: TAZ1

12527. MLCL (2-16:1, 3-16:0, 4-18:1):PC (1-18:0, 2-16:1) acyltransferase, mitochondrial membrane (r_2654_rvs)
   cardiolipin (1-16:1, 2-16:1, 3-16:0, 4-18:1) + 1-acylglycerophosphocholine (18:0) -> monolysocardiolipin (2-16:1, 3-16:0, 4-18:1) + phosphatidylcholine (1-18:0, 2-16:1)  (mitochondrial membrane)
   Genes: TAZ1

12528. MLCL (2-16:1, 3-16:0, 4-18:1):PC (1-18:0, 2-16:1) acyltransferase, mitochondrial membrane (r_2654_fwd)
   monolysocardiolipin (2-16:1, 3-16:0, 4-18:1) + phosphatidylcholine (1-18:0, 2-16:1) -> cardiolipin (1-16:1, 2-16:1, 3-16:0, 4-18:1) + 1-acylglycerophosphocholine (18:0)  (mitochondrial membrane)
   Genes: TAZ1

12529. MLCL (2-16:1, 3-16:0, 4-18:1):PC (1-18:1, 2-16:1) acyltransferase, mitochondrial membrane (r_2655_rvs)
   cardiolipin (1-16:1, 2-16:1, 3-16:0, 4-18:1) + 1-acylglycerophosphocholine (18:1) -> monolysocardiolipin (2-16:1, 3-16:0, 4-18:1) + phosphatidylcholine (1-18:1, 2-16:1)  (mitochondrial membrane)
   Genes: TAZ1

12530. MLCL (2-16:1, 3-16:0, 4-18:1):PC (1-16:0, 2-18:1) acyltransferase, mitochondrial membrane (r_2656_fwd)
   monolysocardiolipin (2-16:1, 3-16:0, 4-18:1) + phosphatidylcholine (1-16:0, 2-18:1) -> cardiolipin (1-18:1, 2-16:1, 3-16:0, 4-18:1) + 1-acylglycerophosphocholine (16:0)  (mitochondrial membrane)
   Genes: TAZ1

12531. MLCL (2-16:1, 3-16:0, 4-18:1):PC (1-16:0, 2-18:1) acyltransferase, mitochondrial membrane (r_2656_rvs)
   cardiolipin (1-18:1, 2-16:1, 3-16:0, 4-18:1) + 1-acylglycerophosphocholine (16:0) -> monolysocardiolipin (2-16:1, 3-16:0, 4-18:1) + phosphatidylcholine (1-16:0, 2-18:1)  (mitochondrial membrane)
   Genes: TAZ1

12532. MLCL (2-16:1, 3-16:0, 4-18:1):PC (1-16:1, 2-18:1) acyltransferase, mitochondrial membrane (r_2657_fwd)
   monolysocardiolipin (2-16:1, 3-16:0, 4-18:1) + phosphatidylcholine (1-16:1, 2-18:1) -> cardiolipin (1-18:1, 2-16:1, 3-16:0, 4-18:1) + 1-acylglycerophosphocholine (16:1)  (mitochondrial membrane)
   Genes: TAZ1

12533. MLCL (2-16:1, 3-16:0, 4-18:1):PC (1-16:1, 2-18:1) acyltransferase, mitochondrial membrane (r_2657_rvs)
   cardiolipin (1-18:1, 2-16:1, 3-16:0, 4-18:1) + 1-acylglycerophosphocholine (16:1) -> monolysocardiolipin (2-16:1, 3-16:0, 4-18:1) + phosphatidylcholine (1-16:1, 2-18:1)  (mitochondrial membrane)
   Genes: TAZ1

12534. MLCL (2-16:1, 3-16:0, 4-18:1):PC (1-18:0, 2-18:1) acyltransferase, mitochondrial membrane (r_2658_fwd)
   monolysocardiolipin (2-16:1, 3-16:0, 4-18:1) + phosphatidylcholine (1-18:0, 2-18:1) -> cardiolipin (1-18:1, 2-16:1, 3-16:0, 4-18:1) + 1-acylglycerophosphocholine (18:0)  (mitochondrial membrane)
   Genes: TAZ1

12535. MLCL (2-16:1, 3-16:0, 4-18:1):PC (1-18:0, 2-18:1) acyltransferase, mitochondrial membrane (r_2658_rvs)
   cardiolipin (1-18:1, 2-16:1, 3-16:0, 4-18:1) + 1-acylglycerophosphocholine (18:0) -> monolysocardiolipin (2-16:1, 3-16:0, 4-18:1) + phosphatidylcholine (1-18:0, 2-18:1)  (mitochondrial membrane)
   Genes: TAZ1

12536. MLCL (2-18:1, 3-16:0, 4-16:1):PC (1-18:0, 2-18:1) acyltransferase, mitochondrial membrane (r_2674_fwd)
   monolysocardiolipin (2-18:1, 3-16:0, 4-16:1) + phosphatidylcholine (1-18:0, 2-18:1) -> 1-acylglycerophosphocholine (18:0) + cardiolipin (1-18:1, 2-18:1, 3-16:0, 4-16:1)  (mitochondrial membrane)
   Genes: TAZ1